iSG676_cb (TrinhLab/ctherm-gem): Nucleotides
Organism: an organism or community that the file does not name
3 reactions and 4 genes.
The model file names no subsystems; reactions are grouped by the subsystem or pathway that their identifiers have in BiGG, VMH, KEGG or MetaCyc, so a group may be only a fragment of its pathway.

- ATP + H+ + Sulfate -> Adenosine 5'-phosphosulfate + Diphosphate in the cytosol. Sulfate adenylyltransferase (EC 2.7.7.4), encoded by CLO1313_RS00635 or CLO1313_RS00630.
- ATP + DCMP -> ADP + DCDP in the cytosol. Cytidylate kinase (dCMP),nuclear (EC 2.7.4.13, 2.7.4.14, 2.7.4.25), encoded by CLO1313_RS07635.
- ATP + DIDP; 2'-deoxyinosine-5'-diphosphate(3-) -> ADP + DITP(4-) in the cytosol. Nucleoside-diphosphate kinase (ATP:dIDP) (EC 2.7.4.6), encoded by CLO1313_RS07615.